AGORA2 Helicobacter pylori Hp M3: Phenylpropanoid biosynthesis
Organism: Helicobacter pylori Hp M3
4 reactions and 2 genes.
Reactions are grouped by the subsystem they have in other AGORA2 strains.

1. Coniferyl aldehyde:NADP oxidoreductase (CALDHOR)
   Coniferaldehyde + H2O + NADP+ ⇌ Ferulate + 2 H+ + NADPH  (cytoplasm)
   Genes: WP_000418394.1 or AYS18_RS02060

2. Coniferyl aldehyde:NAD oxidoreductase (CALDOR)
   Coniferaldehyde + H2O + NAD+ ⇌ Ferulate + 2 H+ + NADH  (cytoplasm)
   Genes: AYS18_RS02060 or WP_000418394.1

3. sinapoyl aldehyde:NADP oxidoreductase (SALDOR)
   H2O + NADP+ + Sinapaldehyde ⇌ 2 H+ + NADPH + Sinapate  (cytoplasm)
   Genes: WP_000418394.1 or AYS18_RS02060

4. sinapoyl aldehyde:NAD oxidoreductase (SPLALDOR)
   H2O + NAD+ + Sinapaldehyde ⇌ 2 H+ + NADH + Sinapate  (cytoplasm)
   Genes: WP_000418394.1 or AYS18_RS02060